Sphingolipid metabolism in Escherichia coli KTE21
Subsystem of AGORA2 Escherichia coli KTE21, a genome-scale metabolic model of Escherichia coli KTE21, version 2.01. It holds 13 reactions and 8 genes.

1. N-Acetyl-D-galactosaminyl-(N-acetylneuraminyl)-D-galactosyl-D-glucosylceramide Hydrolase
   N-Acetyl-D-galactosaminyl-1,4-beta-N-acetylneuraminyl-2,3-alpha-D- galactosyl-1,4-beta-D-glucosylceramide + H2O <=> N-acetylneuraminate + GA2  (cytosol)
   Genes: WP_000871496.1

2. (N-Acetylneuraminyl)-D-galactosyl-D-glucosylceramide hydrolase
   beta-D-Galactosyl-1,4-beta-D-glucosylceramide + N-acetylneuraminate <=> alpha-N-acetylneuraminosyl-(2->3)-beta-D-galactosyl-(1->4)-beta-D-glucosylceramide(1-) + H2O  (cytosol)
   Genes: WP_000871496.1

3. beta-D-Galactosyl-1,4-beta-D-glucosylceramide galactohydrolase
   beta-D-Galactosyl-1,4-beta-D-glucosylceramide + H2O <=> D-Galactose + D-glucosyl-N-acylsphingosine  (cytosol)
   Genes: WE9_RS09930 or WP_001521962.1

4. beta-D-Galactosyl-1,4-beta-D-glucosylceramide galactohydrolase
   beta-D-Galactosyl-1,4-beta-D-glucosylceramide + H2O <=> beta D-Galactose + D-glucosyl-N-acylsphingosine  (cytosol)
   Genes: WE9_RS09930 or WP_001521962.1

5. Phosphatidate Phosphatase, EC 3.1.3.4
   ceramide 1-phosphate(2-) + H2O => N-acylsphingosine + phosphate  (cytosol)
   Genes: WP_001336489.1

6. Sphingomyelin Synthase (Homo Sapiens)
   N-acylsphingosine + Phosphatidylcholine => diglyceride + sphingomyelin betaine  (cytosol)
   Genes: WP_000461642.1

7. Sphingomyelin Phosphodiesterase, EC 3.1.4.12
   H2O + sphingomyelin betaine => choline phosphate(1-) + N-acylsphingosine + H+  (cytosol)
   Genes: WE9_RS07035

8. S-Adenosyl-L-Methionine:Phosphodimethylethanolamine N-Methyltransferase, EC 2.1.1.103
   Phosphodimethylethanolamine + S-Adenosyl-L-methionine <=> S-Adenosyl-L-homocysteine + choline phosphate(1-)  (cytosol)
   Genes: WP_000139095.1

9. S-Adenosyl-L-Methionine:Methylethanolamine Phosphate N-Methyltransferase, EC 2.1.1.103
   N-methylethanolaminium phosphate(1-) + S-Adenosyl-L-methionine <=> Phosphodimethylethanolamine + S-Adenosyl-L-homocysteine + 2 H+  (cytosol)
   Genes: WP_000139095.1

10. Phosphatidate Phosphatase, EC 3.1.3.4
   H2O + sphingosine 1-phosphate(1-) => phosphate + sphingosine(1+)  (cytosol)
   Genes: WP_001336489.1

11. Sialidase, Cytosol (Neu2)
   N-acetylneuraminosyl-D-galactosyl-N-acetyl-D-galactosaminyl-(N-acetylneuraminosyl)-D-galactosyl-D-glucosylceramide dianion + H2O => N-acetylneuraminate + ganglioside GM1  (cytosol)
   Genes: WP_000871496.1

12. Serine C-Palmitoyltransferase, EC 2.3.1.50
   H+ + Palmitoyl-CoA (n-C16:0CoA) + L-serine => (2S)-1-hydroxy-3-oxooctadecan-2-aminium + CO2 + CoA  (cytosol)
   Genes: WP_001521845.1

13. 3-Sn-Phosphatidate Phosphohydrolase Sphingolipid Metabolism, EC 3.1.3.4
   H2O + (2S,3R)-2-azaniumyl-3-hydroxyoctadecyl phosphate => phosphate + sphinganine(1+)  (cytosol)
   Genes: WP_001336489.1

Genes: WP_000871496.1, WE9_RS09930, WP_001521962.1, WP_001336489.1, WE9_RS07035, WP_001521845.1, WP_000461642.1, WP_000139095.1